1261070.4 (emmamglass/bacterialvaginosis_interactions): Propanoate metabolism
Organism: Gardnerella vaginalis JCP8481B
4 reactions and 4 genes.
The model file names no subsystems; reactions are grouped by the subsystem or pathway that their identifiers have in BiGG, VMH, KEGG or MetaCyc, so a group may be only a fragment of its pathway.
Identifiers like gva:HMPREF0424_0623 are KEGG genes, often of other species, which seem to stand in for this genome's matching genes.

1. ATP:propanoate phosphotransferase (rxn28091_c), EC 2.7.2.1, 2.7.2.15
   Propionate + ATP <-> Propionyl phosphate + ADP  (cytosol)
   Genes: gva:HMPREF0424_0623

2. PTAALT-RXN (rxn28107_c), EC 2.3.1.-, 2.3.1.222, 2.3.1.8
   Phosphate + Propionyl-CoA <-> CoA + Propionyl phosphate  (cytosol)
   Genes: gva:HMPREF0424_0624

3. 2-Hydroxybutyrate:NAD+ oxidoreductase (rxn00741_c), EC 1.1.1.27
   2-Hydroxybutyrate + NAD <-> NADH + H+ + 2-Oxobutyrate  (cytosol)
   Genes: gva:HMPREF0424_0663

4. 2-Oxobutanoate formate lyase (rxn35425_c), EC 2.3.1.-, 2.3.1.54
   2-Oxobutyrate + CoA <-> Propionyl-CoA + Formate  (cytosol)
   Genes: gva:HMPREF0424_0886